One subsystem of 2026097.4 (emmamglass/Gardnerella_Pangenome), a genome-scale metabolic model of Bifidobacteriaceae bacterium VN002: 6 reactions and 8 genes.
The model file names no subsystems; reactions are grouped by the subsystem or pathway that their identifiers have in BiGG, VMH, KEGG or MetaCyc, so a group may be only a fragment of its pathway.
Identifiers like gvg:HMPREF0421_20264 are KEGG genes, often of other species, which seem to stand in for this genome's matching genes.

1. 1D-myo-inositol-3-phosphate lyase (isomerizing), EC 5.5.1.4
   6-O-phosphonato-alpha-D-glucopyranose -> Inositol 3-phosphate  (cytosol)
   Genes: gvg:HMPREF0421_20264

2. Myo-Inositol-1(Or 4)-Monophosphatase, EC 3.1.3.25
   H2O + Inositol 3-phosphate -> Phosphate + L-Inositol  (cytosol)
   Genes: gvg:HMPREF0421_20796

3. Dttp:Alpha-D-Glucose-1-Phosphate Thymidylyltransferase, EC 2.7.7.24
   Glucose-1-phosphate + TTP <-> PPi + dTDPglucose  (cytosol)
   Genes: gvg:HMPREF0421_20399

4. Dtdp-Glucose 4,6-Dehydratase, EC 4.2.1.46
   dTDPglucose -> dTDP-4-oxo-6-deoxy-D-glucose + H2O  (cytosol)
   Genes: gvh:HMPREF9231_1155

5. dTDP-4-dehydro-6-deoxy-D-glucose 3,5-epimerase, EC 5.1.3.13
   dTDP-4-oxo-6-deoxy-D-glucose <-> dTDP-4-oxo-L-rhamnose  (cytosol)
   Genes: mhos:CXR34_13810

6. Hexokinase, EC 2.7.1.1, 2.7.1.2
   ATP + D-Glucose <-> ADP + H+ + D-glucose-6-phosphate  (cytosol)
   Genes: pmo:Pmob_0855 or gvg:HMPREF0421_20897 or gvg:HMPREF0421_20174

Genes: gvh:HMPREF9231_1155, gvg:HMPREF0421_20264, mhos:CXR34_13810, gvg:HMPREF0421_20399, pmo:Pmob_0855, gvg:HMPREF0421_20897, gvg:HMPREF0421_20174, gvg:HMPREF0421_20796

Subsystem: Streptomycin biosynthesis